One subsystem of S80_minglc_871_04-11-2021 (andreas-wagner-uzh/community-assembly-2022), a genome-scale metabolic model of an organism or community that the file does not name: 3 reactions.
The model file names no subsystems; reactions are grouped by the subsystem or pathway that their identifiers have in BiGG, VMH, KEGG or MetaCyc, so a group may be only a fragment of its pathway.

1. L-tyrosine,NADPH:oxygen oxidoreductase (N-hydroxylating)
   NADPH + O2 + H+ + N-Hydroxy-L-tyrosine → H2O + NADP + N,N-Dihydroxy-L-tyrosine  (cytosol)

2. L-tyrosine,NADPH:oxygen oxidoreductase (N-hydroxylating)
   N,N-Dihydroxy-L-tyrosine → H2O + CO2 + (Z)-4-Hydroxyphenylacetaldehyde-oxime  (cytosol)

3. (Z)-phenylacetaldehyde-oxime hydro-lyase
   (Z)-Phenylacetaldehyde oxime → H2O + Benzyl cyanide  (cytosol)

Subsystem: Cyanoamino acid metabolism